Steroid metabolism in Aeromonas dhakensis 173
Subsystem of AGORA2 Aeromonas dhakensis 173, a genome-scale metabolic model of Aeromonas dhakensis 173, version 2.01. It holds 3 reactions and 4 genes.

reaction | equation | compartment | EC | gene rule | PMID
ACCOACORAT: Acetyl-CoA:cortisol O-acetyltransferase | Acetyl-CoA + cortisol <-> CoA + Hydrocortisone acetate | cytosol | - | WP_005307587.1 | -
CE5166OR: 3alpha,7alpha,24-trihydroxy-5beta-cholestanoyl-CoA oxidoreductase (NAD) | 25(S)-trihydroxycoprostanoyl-CoA + NAD+ <-> 3a,7a-Dihydroxy-5b-24-oxocholestanoyl-CoA + H+ + NADH | cytosol | - | F879_RS0118445 or F879_RS0121510 | -
HMR_1933: 20Alpha-Hydroxycholesterol, Hydrogen-Donor:Oxygen Oxidoreductase (17-Alpha-Hydroxylating) | 20-hydroxycholesterol + H+ + NADPH + O2 -> 17Alpha,20Alpha-Dihydroxycholesterol + H2O + NADP+ | cytosol | 1.14.99.9 | WP_000136268.1 | -